One subsystem of Path2Models BMID000000140242, a genome-scale metabolic model of Treponema primitia (strain ATCC BAA-887 / DSM 12427 / ZAS-2): 13 reactions and 16 genes.
The model assigns no subsystems; reactions are grouped by the KEGG pathway of their KEGG reaction, so a group may be only a fragment of its pathway. Arrows are two-way because the pipeline did not curate directions.

1. sn-Glycero-3-phosphoethanolamine glycerophosphohydrolase, EC 3.1.4.2, 3.1.4.46
   H2O + sn-glycero-3-phosphoethanolamine zwitterion ⇌ H(+) + ethanolamine + sn-glycerol 3-phosphate(2-)  (intracellular)
   Genes: TREPR_0088 or TREPR_3325
   KEGG R01470

2. acyl-CoA:sn-glycerol-3-phosphate 1-O-acyltransferase, EC 2.3.1.15
   CoA + 1-acyl-sn-glycerol 3-phosphate ⇌ acyl-CoA + sn-glycerol 3-phosphate(2-)  (intracellular)
   Genes: TREPR_0174
   KEGG R00851

3. acyl-CoA:1-acyl-sn-glycerol-3-phosphate 2-O-acyltransferase, EC 2.3.1.51
   a 1,2-diacylglycerol-3-phosphate + CoA ⇌ 1-acyl-sn-glycerol 3-phosphate + acyl-CoA  (intracellular)
   Genes: TREPR_1913 or MetaCyc_GH5L_2138_MONOMER
   KEGG R02241

4. sn-Glycerol-3-phosphate:NAD+ 2-oxidoreductase, EC 1.1.1.261, 1.1.1.8, 1.1.1.94
   H(+) + NADH(2-) + glycerone phosphate ⇌ sn-glycerol 3-phosphate(2-) + NAD(+)  (intracellular)
   Genes: TREPR_0614
   KEGG R00842

5. sn-Glycerol-3-phosphate:NADP+ 2-oxidoreductase, EC 1.1.1.261, 1.1.1.94
   H(+) + NADPH + glycerone phosphate ⇌ NADP(+) + sn-glycerol 3-phosphate(2-)  (intracellular)
   Genes: TREPR_0614 or MetaCyc_GH5L_3362_MONOMER
   KEGG R00844

6. sn-Glycero-3-phosphocholine glycerophosphohydrolase, EC 3.1.4.2, 3.1.4.46
   H2O + L-alpha-glycerophosphocholine ⇌ H(+) + sn-glycerol 3-phosphate(2-) + choline  (intracellular)
   Genes: TREPR_0088 or TREPR_3325
   KEGG R01030

7. CDP-diacylglycerol:sn-glycerol-3-phosphate 3-phosphatidyltransferase, EC 2.7.8.5
   H(+) + CMP + 3-(3-sn-phosphatidyl)-sn-glycerol 1-phosphate ⇌ a CDP-diacylglycerol + sn-glycerol 3-phosphate(2-)  (intracellular)
   Genes: TREPR_0106 or MetaCyc_GH5L_164_MONOMER
   KEGG R01801

8. CTP:phosphatidate cytidyltransferase, EC 2.7.7.41
   H(+) + diphosphate(3-) + a CDP-diacylglycerol ⇌ H(+) + a 1,2-diacylglycerol-3-phosphate + CTP(3-)  (intracellular)
   Genes: TREPR_2674 or MetaCyc_GH5L_192_MONOMER or MetaCyc_GH5L_1414_MONOMER
   KEGG R01799

9. 1,2-diacyl-sn-glycerol 3-phosphate phosphohydrolase, EC 3.1.3.4, 3.1.3.81
   1,2-diacyl-sn-glycerol + phosphate ⇌ a 1,2-diacylglycerol-3-phosphate + H2O  (intracellular)
   Genes: MetaCyc_GH5L_2919_MONOMER
   KEGG R02239

10. ATP:1,2-diacylglycerol 3-phosphotransferase, EC 2.7.1.107
   H(+) + a 1,2-diacylglycerol-3-phosphate + ADP ⇌ ATP + 1,2-diacyl-sn-glycerol  (intracellular)
   Genes: MetaCyc_GH5L_484_MONOMER
   KEGG R02240

11. CDP-diacylglycerol:phosphatidylglycerol 3-phosphatidyltransferase, EC 2.7.8.-, 2.7.8.5
   H(+) + CMP + a cardiolipin ⇌ a CDP-diacylglycerol + sn-glycerol 3-phosphate(2-)  (intracellular)
   Genes: TREPR_3876 or MetaCyc_GH5L_277_MONOMER
   KEGG R02030

12. R07390, EC 2.7.8.-
   alditol + a cardiolipin ⇌ 2 sn-glycerol 3-phosphate(2-)  (intracellular)
   Genes: TREPR_3876 or MetaCyc_GH5L_277_MONOMER
   KEGG R07390

13. Phosphatidylglycerophosphate phosphohydrolase, EC 3.1.3.27
   H2O + 3-(3-sn-phosphatidyl)-sn-glycerol 1-phosphate ⇌ sn-glycerol 3-phosphate(2-) + phosphate  (intracellular)
   KEGG R02029

Subsystem: Glycerophospholipid metabolism